Alanine, aspartate and glutamate metabolism in Listeria monocytogenes serotype 4a (strain HCC23)
Subsystem of Path2Models BMID000000141472, a genome-scale metabolic model of Listeria monocytogenes serotype 4a (strain HCC23). It holds 27 reactions and 48 genes.
The model assigns no subsystems; reactions are grouped by the KEGG pathway of their KEGG reaction, so a group may be only a fragment of its pathway. Arrows are two-way because the pipeline did not curate directions.

1. 5-phosphoribosylamine:diphosphate phospho-alpha-D-ribosyltransferase (glutamate-amidating) (MNXR55597_i), EC 2.4.2.14
   H2O + L-glutamine zwitterion + 5-phosphoribosyl diphosphate <-> diphosphate(3-) + 5-phosphonato-D-ribosylaminium(1-) + L-glutamate  (intracellular)
   Genes: LMHCC_0796 or MetaCyc_GIW4_811_MONOMER
   KEGG R01072

2. hydrogen-carbonate:L-glutamine amido-ligase (ADP-forming, carbamate-phosphorylating) (MNXR33037_i), EC 6.3.5.5
   H2O + 2 ATP + L-glutamine zwitterion + bicarbonate <-> 2 H(+) + carbamoyl phosphate(2-) + 2 ADP + L-glutamate + phosphate  (intracellular)
   Genes: LMHCC_0720 or LMHCC_0721 or MetaCyc_GIW4_735_MONOMER or MetaCyc_GIW4_736_MONOMER
   KEGG R00575

3. carbamoyl-phosphate:L-aspartate carbamoyltransferase (MNXR856_i), EC 2.1.3.2
   H(+) + N-carbamoyl-L-aspartate(2-) + phosphate <-> carbamoyl phosphate(2-) + L-aspartate(1-)  (intracellular)
   Genes: LMHCC_0718 or MetaCyc_GIW4_733_MONOMER
   KEGG R01397

4. IMP:L-aspartate ligase (GDP-forming) (MNXR54990_i), EC 6.3.4.4
   H(+) + IMP(2-) + L-aspartate(1-) + GTP <-> 2 H(+) + GDP(2-) + N(6)-(1,2-dicarboxylatoethyl)-AMP(4-) + phosphate  (intracellular)
   Genes: LMHCC_2614 or MetaCyc_GIW4_2660_MONOMER
   KEGG R01135

5. N6-(1,2-dicarboxyethyl)AMP AMP-lyase (fumarate-forming) (MNXR514_i), EC 4.3.2.2
   AMP + fumarate(2-) <-> N(6)-(1,2-dicarboxylatoethyl)-AMP(4-)  (intracellular)
   Genes: LMHCC_0791 or MetaCyc_GIW4_806_MONOMER
   KEGG R01083

6. L-aspartate:L-glutamine amido-ligase (AMP-forming) (MNXR33036_i), EC 6.3.5.4
   H2O + ATP + L-glutamine zwitterion + L-aspartate(1-) <-> H(+) + diphosphate(3-) + AMP + L-asparagine zwitterion + L-glutamate  (intracellular)
   Genes: LMHCC_0902 or LMHCC_0616 or LMHCC_0831 or LMHCC_0832 or MetaCyc_GIW4_939_MONOMER
   KEGG R00578

7. L-Asparagine amidohydrolase (MNXR842_i), EC 3.5.1.1, 3.5.1.38, 3.5.5.4
   NH4(+) + L-aspartate(1-) <-> L-asparagine zwitterion + H2O  (intracellular)
   Genes: LMHCC_0616 or LMHCC_0902 or MetaCyc_GIW4_632_MONOMER
   KEGG R00485

8. L-aspartate:ammonia ligase (AMP-forming) (MNXR844_i), EC 6.3.1.1, 6.3.5.4
   H(+) + diphosphate(3-) + AMP + L-asparagine zwitterion <-> NH4(+) + ATP + L-aspartate(1-)  (intracellular)
   Genes: LMHCC_0616 or LMHCC_0902 or MetaCyc_GIW4_939_MONOMER
   KEGG R00483

9. L-Aspartic acid:oxygen oxidoreductase (deaminating) (MNXR863_i), EC 1.4.3.15, 1.4.3.16, 1.4.3.2
   H2O + dioxygen + L-aspartate(1-) <-> NH4(+) + hydrogen peroxide + oxaloacetate  (intracellular)
   Genes: LMHCC_0537
   KEGG R00357

10. L-Alanine:NAD+ oxidoreductase (deaminating) (MNXR621_i), EC 1.4.1.1
   H2O + L-alanine zwitterion + NAD(+) <-> H(+) + NADH(2-) + NH4(+) + pyruvate  (intracellular)
   Genes: LMHCC_0989 or MetaCyc_GIW4_1025_MONOMER
   KEGG R00396

11. Succinate-semialdehyde:NAD+ oxidoreductase (MNXR4909_i), EC 1.2.1.16, 1.2.1.24
   2 H(+) + NADH(2-) + succinate(2-) <-> 4-oxobutanoate + H2O + NAD(+)  (intracellular)
   Genes: LMHCC_1709
   KEGG R00713

12. L-glutamate:NAD+ oxidoreductase (transaminating) (MNXR31608_i), EC 1.4.1.14
   H(+) + NADH(2-) + 2-oxoglutarate + L-glutamine zwitterion <-> NAD(+) + 2 L-glutamate  (intracellular)
   Genes: LMHCC_0831 or LMHCC_0832 or LMHCC_0660 or LMHCC_2071 or LMHCC_0902
   KEGG R00093

13. L-Aspartate:2-oxoglutarate aminotransferase (MNXR32641_i), EC 2.6.1.1
   oxaloacetate + L-glutamate <-> 2-oxoglutarate + L-aspartate(1-)  (intracellular)
   Genes: LMHCC_0660 or MetaCyc_GIW4_304_MONOMER or MetaCyc_GIW4_675_MONOMER or MetaCyc_GIW4_1647_MONOMER
   KEGG R00355

14. L-Glutamate:NADP+ oxidoreductase (transaminating) (MNXR31609_i), EC 1.4.1.13
   H(+) + 2-oxoglutarate + L-glutamine zwitterion + NADPH <-> NADP(+) + 2 L-glutamate  (intracellular)
   Genes: LMHCC_0831 or LMHCC_0832 or LMHCC_0660 or LMHCC_2071 or LMHCC_0902 or MetaCyc_GIW4_846_MONOMER or MetaCyc_GIW4_847_MONOMER
   KEGG R00114

15. L-Glutamate:NADP+ oxidoreductase (deaminating) (MNXR33333_i), EC 1.4.1.13, 1.4.1.2, 1.4.1.3, 1.4.1.4
   H2O + NADP(+) + L-glutamate <-> H(+) + NH4(+) + 2-oxoglutarate + NADPH  (intracellular)
   Genes: LMHCC_2071 or LMHCC_0660 or LMHCC_0831 or LMHCC_0832 or MetaCyc_GIW4_846_MONOMER or MetaCyc_GIW4_847_MONOMER or MetaCyc_GIW4_2105_MONOMER
   KEGG R00248

16. L-glutamate:NAD+ oxidoreductase (deaminating) (MNXR32818_i), EC 1.4.1.2, 1.4.1.3, 1.4.1.4
   H2O + NAD(+) + L-glutamate <-> H(+) + NADH(2-) + NH4(+) + 2-oxoglutarate  (intracellular)
   Genes: LMHCC_2071 or LMHCC_0660 or LMHCC_0831 or LMHCC_0832
   KEGG R00243

17. L-Alanine:2-oxoglutarate aminotransferase (MNXR32635_i), EC 2.6.1.2
   pyruvate + L-glutamate <-> 2-oxoglutarate + L-alanine zwitterion  (intracellular)
   Genes: LMHCC_0989
   KEGG R00258

18. 4-aminobutanoate:2-oxoglutarate aminotransferase (MNXR30569_i), EC 2.6.1.19
   4-oxobutanoate + L-glutamate <-> 4-aminobutanoate + 2-oxoglutarate  (intracellular)
   Genes: MetaCyc_GIW4_1010_MONOMER
   KEGG R01648

19. L-glutamate 1-carboxy-lyase (4-aminobutanoate-forming) (MNXR31600_i), EC 4.1.1.15, 4.1.1.19
   H(+) + L-glutamate <-> CO(2) + 4-aminobutanoate  (intracellular)
   Genes: LMHCC_0168 or LMHCC_0240 or MetaCyc_GIW4_165_MONOMER or MetaCyc_GIW4_254_MONOMER
   KEGG R00261

20. L-Alanine:glyoxylate aminotransferase (MNXR574_i), EC 2.6.1.44
   pyruvate + glycine <-> L-alanine zwitterion + glyoxylate  (intracellular)
   Genes: LMHCC_0989
   KEGG R00369

21. L-alanine:oxaloacetate aminotransferase (MNXR14595_i), EC 2.6.1.12
   pyruvate + L-aspartate(1-) <-> L-alanine zwitterion + oxaloacetate  (intracellular)
   Genes: LMHCC_0989
   KEGG R00400

22. L-Glutamate:ammonia ligase (ADP-forming) (MNXR32767_i), EC 6.3.1.2
   H(+) + L-glutamine zwitterion + ADP + phosphate <-> NH4(+) + ATP + L-glutamate  (intracellular)
   Genes: LMHCC_1271 or MetaCyc_GIW4_1306_MONOMER
   KEGG R00253

23. L-glutamine:D-fructose-6-phosphate isomerase (deaminating) (MNXR37162_i), EC 2.6.1.16
   L-glutamine zwitterion + beta-D-fructofuranose 6-phosphate(2-) <-> 2-ammonio-2-deoxy-D-glucopyranose 6-phosphate(1-) + L-glutamate  (intracellular)
   Genes: LMHCC_1896 or LMHCC_0247 or LMHCC_1665 or LMHCC_2793 or MetaCyc_GIW4_1931_MONOMER
   KEGG R00768

24. L-Glutamine amidohydrolase (MNXR32746_i), EC 1.4.1.13, 1.4.7.1, 3.5.1.2, 3.5.1.38, 4.3.3.6, 6.3.5.4, 6.3.5.5
   H2O + L-glutamine zwitterion <-> NH4(+) + L-glutamate  (intracellular)
   Genes: LMHCC_1271 or MetaCyc_GIW4_464_MONOMER or MetaCyc_GIW4_735_MONOMER or MetaCyc_GIW4_736_MONOMER or MetaCyc_GIW4_846_MONOMER or MetaCyc_GIW4_847_MONOMER or MetaCyc_GIW4_939_MONOMER
   KEGG R00256

25. Succinate-semialdehyde:NADP+ oxidoreductase (MNXR4910_i), EC 1.2.1.16, 1.2.1.79
   2 H(+) + succinate(2-) + NADPH <-> 4-oxobutanoate + H2O + NADP(+)  (intracellular)
   Genes: LMHCC_1709 or MetaCyc_GIW4_1740_MONOMER
   KEGG R00714

26. L-Citrulline:L-aspartate ligase (AMP-forming) (MNXR783_i), EC 6.3.4.5
   H(+) + diphosphate(3-) + AMP + (N(omega)-L-arginino)succinate(1-) <-> L-citrulline zwitterion + ATP + L-aspartate(1-)  (intracellular)
   Genes: LMHCC_0459 or MetaCyc_GIW4_475_MONOMER
   KEGG R01954

27. 2-(Nomega-L-arginino)succinate arginine-lyase (fumarate-forming) (MNXR782_i), EC 4.3.2.1
   L-argininium(1+) + fumarate(2-) <-> (N(omega)-L-arginino)succinate(1-)  (intracellular)
   Genes: LMHCC_0458 or MetaCyc_GIW4_474_MONOMER
   KEGG R01086

Genes: LMHCC_0796, MetaCyc_GIW4_811_MONOMER, LMHCC_0791, MetaCyc_GIW4_806_MONOMER, LMHCC_2614, MetaCyc_GIW4_2660_MONOMER, LMHCC_0720, LMHCC_0721, MetaCyc_GIW4_735_MONOMER, MetaCyc_GIW4_736_MONOMER, LMHCC_0718, MetaCyc_GIW4_733_MONOMER, LMHCC_0902, LMHCC_0616, LMHCC_0831, LMHCC_0832, MetaCyc_GIW4_939_MONOMER, MetaCyc_GIW4_632_MONOMER, LMHCC_0537, LMHCC_0660, MetaCyc_GIW4_304_MONOMER, MetaCyc_GIW4_675_MONOMER, MetaCyc_GIW4_1647_MONOMER, LMHCC_0459, MetaCyc_GIW4_475_MONOMER, LMHCC_0458, MetaCyc_GIW4_474_MONOMER, LMHCC_0989, MetaCyc_GIW4_1025_MONOMER, LMHCC_1709, MetaCyc_GIW4_1740_MONOMER, LMHCC_2071, MetaCyc_GIW4_846_MONOMER, MetaCyc_GIW4_847_MONOMER, MetaCyc_GIW4_2105_MONOMER, LMHCC_0168, LMHCC_0240, MetaCyc_GIW4_165_MONOMER, MetaCyc_GIW4_254_MONOMER, LMHCC_1271, MetaCyc_GIW4_1306_MONOMER, LMHCC_1896, LMHCC_0247, LMHCC_1665, LMHCC_2793, MetaCyc_GIW4_1931_MONOMER, MetaCyc_GIW4_464_MONOMER, MetaCyc_GIW4_1010_MONOMER